Lysine biosynthesis in Thioalkalivibrio sp. (strain HL-EbGR7)
Subsystem of Path2Models BMID000000141449, a genome-scale metabolic model of Thioalkalivibrio sp. (strain HL-EbGR7). It holds 17 reactions and 24 genes.
The model assigns no subsystems; reactions are grouped by the KEGG pathway of their KEGG reaction, so a group may be only a fragment of its pathway. Arrows are two-way because the pipeline did not curate directions.

1. ATP:L-aspartate 4-phosphotransferase, EC 2.7.2.4
   ATP + L-aspartate(1-) <-> 4-phosphonato-L-aspartic acid(2-) + ADP  (intracellular)
   Genes: Tgr7_1290 or MetaCyc_GH5B_1308_MONOMER
   KEGG R00480

2. L-Aspartate-4-semialdehyde:NADP+ oxidoreductase (phosphorylating), EC 1.2.1.11
   H(+) + 4-phosphonato-L-aspartic acid(2-) + NADPH <-> L-aspartate 4-semialdehyde + NADP(+) + phosphate  (intracellular)
   Genes: Tgr7_1248 or MetaCyc_GH5B_1266_MONOMER
   KEGG R02291

3. L-Homoserine:NAD+ oxidoreductase, EC 1.1.1.3
   H(+) + NADH(2-) + L-aspartate 4-semialdehyde <-> L-homoserine zwitterion + NAD(+)  (intracellular)
   Genes: Tgr7_1439
   KEGG R01773

4. L-homoserine:NADP+ oxidoreductase, EC 1.1.1.3
   H(+) + L-aspartate 4-semialdehyde + NADPH <-> L-homoserine zwitterion + NADP(+)  (intracellular)
   Genes: Tgr7_1439 or MetaCyc_GH5B_1460_MONOMER
   KEGG R01775

5. 2,3,4,5-Tetrahydrodipicolinate:NADP+ oxidoreductase, EC 1.3.1.26
   H(+) + NADPH + (S)-2,3-dihydrodipicolinate <-> (S)-2,3,4,5-tetrahydrodipicolinate(2-) + NADP(+)  (intracellular)
   Genes: Tgr7_0974
   KEGG R04199

6. meso-2,6-diaminoheptanedioate:NADP+ oxidoreductase (deaminating), EC 1.4.1.16
   H2O + NADP(+) + meso-2,6-diaminopimelic acid dizwitterion <-> H(+) + NH4(+) + (S)-2-amino-6-oxopimelate + NADPH  (intracellular)
   Genes: Tgr7_1592
   KEGG R02755

7. R04336, EC 3.5.99.-
   H(+) + H2O + (S)-2,3,4,5-tetrahydrodipicolinate(2-) <-> (S)-2-amino-6-oxopimelate  (intracellular)
   KEGG R04336

8. 2,3,4,5-Tetrahydrodipicolinate:NAD+ oxidoreductase, EC 1.3.1.26
   H(+) + NADH(2-) + (S)-2,3-dihydrodipicolinate <-> (S)-2,3,4,5-tetrahydrodipicolinate(2-) + NAD(+)  (intracellular)
   Genes: Tgr7_0974
   KEGG R04198

9. Succinyl-CoA:2,3,4,5-tetrahydropyridine-2,6-dicarboxylate N-succinyltransferase, EC 2.3.1.117
   H2O + (S)-2,3,4,5-tetrahydrodipicolinate(2-) + succinyl-CoA(5-) <-> CoA + L-2-succinylamino-6-oxoheptanedioate(3-)  (intracellular)
   Genes: Tgr7_1152
   KEGG R04365

10. N-Succinyl-L-2,6-diaminoheptanedioate:2-oxoglutarate amino-transferase, EC 2.6.1.17
   L-2-succinylamino-6-oxoheptanedioate(3-) + L-glutamate <-> N-(3-carboxylatopropionyl)-LL-2,6-diaminopimelate(2-) + 2-oxoglutarate  (intracellular)
   Genes: Tgr7_1153 or MetaCyc_GH5B_1170_MONOMER
   KEGG R04475

11. N-Succinyl-LL-2,6-diaminoheptanedioate amidohydrolase, EC 3.5.1.18
   succinate(2-) + (2S,6S)-2,6-diaminopimelic acid dizwitterion <-> N-(3-carboxylatopropionyl)-LL-2,6-diaminopimelate(2-) + H2O  (intracellular)
   Genes: Tgr7_1150 or MetaCyc_GH5B_1167_MONOMER
   KEGG R02734

12. L-aspartate-4-semialdehyde hydro-lyase [adding pyruvate and cyclizing; (2S,4S)-4-hydroxy-2,3,4,5-tetrahydrodipicolinate-forming], EC 4.3.3.-, 4.3.3.7
   pyruvate + L-aspartate 4-semialdehyde <-> H(+) + H2O + (4S)-4-hydroxy-2,3,4,5-tetrahydro-(2S)-dipicolinate  (intracellular)
   Genes: Tgr7_0827 or MetaCyc_GH5B_830_MONOMER
   KEGG R10147

13. UDP-N-acetylmuramoyl-L-alanyl-D-glutamyl-meso-2,6-diaminoheptanedioate:D-alanyl-D-alanine ligase(ADP-forming), EC 6.3.2.10, 6.3.2.15
   H(+) + UDP-N-acetylmuramoyl-L-alanyl-D-glutamyl-6-carboxy-L-lysyl-D-alanyl-D-alanine + ADP + phosphate <-> UDP-N-acetylmuramoyl-L-alanyl-D-gamma-glutamyl-meso-2,6-diaminoheptanedioate(4-) + ATP + D-alanyl-D-alanine  (intracellular)
   Genes: Tgr7_0765 or MetaCyc_GH5B_768_MONOMER
   KEGG R04617

14. UDP-N-acetylmuramoyl-L-alanyl-D-glutamate:(L)-meso-2,6-diaminoheptanedioate gamma-ligase (ADP-forming), EC 6.3.2.13
   H(+) + UDP-N-acetylmuramoyl-L-alanyl-D-gamma-glutamyl-meso-2,6-diaminoheptanedioate(4-) + ADP + phosphate <-> ATP + meso-2,6-diaminopimelic acid dizwitterion + UDP-N-acetylmuramoyl-L-alanyl-D-glutamate(4-)  (intracellular)
   Genes: Tgr7_0764 or MetaCyc_GH5B_767_MONOMER
   KEGG R02788

15. LL-2,6-Diaminoheptanedioate 2-epimerase, EC 5.1.1.7
   (2S,6S)-2,6-diaminopimelic acid dizwitterion <-> meso-2,6-diaminopimelic acid dizwitterion  (intracellular)
   Genes: Tgr7_0045 or MetaCyc_GH5B_45_MONOMER
   KEGG R02735

16. meso-2,6-diaminoheptanedioate carboxy-lyase (L-lysine-forming), EC 4.1.1.20
   H(+) + meso-2,6-diaminopimelic acid dizwitterion <-> CO(2) + L-lysinium(1+)  (intracellular)
   Genes: Tgr7_0041 or MetaCyc_GH5B_41_MONOMER
   KEGG R00451

17. 2-Hydroxybutane-1,2,4-tricarboxylate hydro-lyase, EC 4.2.1.114, 4.2.1.36, 4.2.1.79
   H2O + but-1-ene-1,2,4-tricarboxylate <-> (2R)-homocitrate  (intracellular)
   Genes: Tgr7_1844
   KEGG R03444